A KEGG organism pathway
Organism: Planococcus sp. PAMC 21323 (Prokaryotes > Bacteria > Bacilli > Planococcus)
Genes are placed on KEGG's reference pathway by orthology. The organism may not use every step.

## Reaction sequence 1
(1) Carbamoyl phosphate + L-Ornithine => L-Citrulline. Carbamoyl phosphate + L-Ornithine <=> Orthophosphate + L-Citrulline (R01398, EC 2.1.3.3). Catalysed by ornithine carbamoyltransferase: Plano_3072.
(2) L-Citrulline + L-Aspartate => N-(L-Arginino)succinate. ATP + L-Citrulline + L-Aspartate <=> AMP + Diphosphate + N-(L-Arginino)succinate (R01954, EC 6.3.4.5). Catalysed by argininosuccinate synthase: Plano_1384.
(3) N-(L-Arginino)succinate => L-Arginine + Fumarate. N-(L-Arginino)succinate <=> Fumarate + L-Arginine (R01086, EC 4.3.2.1). Catalysed by argininosuccinate lyase: Plano_1385.

## Reaction sequence 2 (genes listed for only part of it)
(1) Ammonia => L-Glutamine. ATP + L-Glutamate + Ammonia <=> ADP + Orthophosphate + L-Glutamine (R00253, EC 6.3.1.2). Catalysed by glutamine synthetase: Plano_1845, Plano_2850.
(2) L-Glutamine => Carbamoyl phosphate. 2 ATP + L-Glutamine + HCO3- + H2O <=> 2 ADP + Orthophosphate + L-Glutamate + Carbamoyl phosphate (R00575, EC 6.3.5.5). Catalysed by carbamoyl-phosphate synthase large subunit: Plano_3073, Plano_2330, Plano_1952; carbamoyl-phosphate synthase small subunit: Plano_3074, Plano_1953.
(3) Carbamoyl phosphate => L-Citrulline. Reaction R01398 (Plano_3072), as in step 1 of reaction sequence 1.
(4) L-Citrulline => N-(L-Arginino)succinate. Reaction R01954 (Plano_1384), as in step 2 of reaction sequence 1.
(5) N-(L-Arginino)succinate => L-Arginine. Reaction R01086 (Plano_1385), as in step 3 of reaction sequence 1.
(6) L-Arginine => CO2 + Ammonia. Reaction R13308. No gene is listed for this step.

## Further reactions
- L-Arginine => L-Ornithine + Urea. L-Arginine + H2O <=> L-Ornithine + Urea (R00551, EC 3.5.3.1). Catalysed by arginase: Plano_0088.
- L-Glutamate <=> Ammonia. L-Glutamate + NAD+ + H2O <=> 2-Oxoglutarate + Ammonia + NADH + H+ (R00243, EC 1.4.1.2). Catalysed by glutamate dehydrogenase: Plano_0982.
- L-Glutamate <=> Ammonia. L-Glutamate + NADP+ + H2O <=> 2-Oxoglutarate + Ammonia + NADPH + H+ (R00248, EC 1.4.1.4). Catalysed by glutamate dehydrogenase (NADP+): Plano_0651.
- L-Arginine <=> L-Citrulline. 2 L-Arginine + 3 Reduced flavodoxin + 4 Oxygen <=> 2 L-Citrulline + 2 Nitric oxide + 3 Oxidized flavodoxin + 4 H2O (R11711, EC 1.14.14.47). Catalysed by nitric-oxide synthase, bacterial: Plano_2573.
- L-Glutamine => Ammonia. L-Glutamine + H2O <=> L-Glutamate + Ammonia (R00256, EC 3.5.1.2, 6.3.5.5). Catalysed by glutaminase: Plano_2538; carbamoyl-phosphate synthase large subunit: Plano_3073, Plano_2330, Plano_1952; carbamoyl-phosphate synthase small subunit: Plano_3074, Plano_1953; phosphoribosylformylglycinamidine synthase subunit PurQ / glutaminase: Plano_0735.
- Urea => Ammonia + HCO3-. Urea + 2 H2O <=> HCO3- + 2 Ammonia (R13420, EC 3.5.1.5). Catalysed by urease subunit alpha: Plano_2915; urease subunit beta: Plano_2916; urease subunit gamma: Plano_2917.
- 2-Oxoglutarate => L-Glutamate. L-Aspartate + 2-Oxoglutarate <=> Oxaloacetate + L-Glutamate (R00355, EC 2.6.1.1). Catalysed by aspartate aminotransferase: Plano_1759.

Name of this pathway: Arginine biosynthesis - Planococcus sp. PAMC 21323
KEGG pathway pln00220
Class: Metabolism > Amino acid metabolism

## Modules complete in this genome
- Arginine biosynthesis, ornithine => arginine (M00844)
